One subsystem of Escherichia coli W3110 SEED model (ModelSEED/ProjectNotebooks), a genome-scale metabolic model of Escherichia coli str. K-12 substr. W3110: 7 reactions and 6 genes.

1. 4-amino-5-hydroxymethyl-2-methylpyrimidine synthetase
   H2O + AIR <-> 0.5 O2 + Phosphate + 2 H+ + Glycolaldehyde + Toxopyrimidine  (cytosol)
   Genes: peg.3160

2. ATP:4-amino-5-hydroxymethyl-2-methylpyrimidine 5-phosphotransferase, EC 2.7.1.49
   ATP + Toxopyrimidine <-> ADP + 4-Amino-5-phosphomethyl-2-methylpyrimidine  (cytosol)
   Genes: peg.2037

3. ATP:4-amino-2-methyl-5-phosphomethylpyrimidine phosphotransferase, EC 2.7.4.7
   ATP + 4-Amino-5-phosphomethyl-2-methylpyrimidine <-> ADP + 4-Amino-2-methyl-5-diphosphomethylpyrimidine  (cytosol)
   Genes: peg.2037

4. 2-Methyl-4-amino-5-hydroxymethylpyrimidine-diphosphate:4-methyl-5-, EC 2.5.1.3
   H+ + 4-Methyl-5--2-phosphoethyl-thiazole + 4-Amino-2-methyl-5-diphosphomethylpyrimidine <-> PPi + Thiamine phosphate  (cytosol)
   Genes: peg.3161

5. ATP:thiamin-phosphate phosphotransferase, EC 2.7.4.16
   ATP + Thiamine phosphate <-> ADP + TPP  (cytosol)
   Genes: peg.403

6. ATP:thiamine phosphotransferase, EC 2.7.1.89
   ATP + Thiamin <-> ADP + Thiamine phosphate  (cytosol)
   Genes: peg.1068

7. ATP:4-methyl-5-(2-hydroxyethyl)-thiazole 2-phosphotransferase, EC 2.7.1.50
   ATP + 4-Methyl-5--2-hydroxyethyl-thiazole <-> ADP + 4-Methyl-5--2-phosphoethyl-thiazole  (cytosol)
   Genes: peg.2038

Genes: peg.3160, peg.2037, peg.403, peg.3161, peg.1068, peg.2038

Subsystem: Thiamin biosynthesis